One subsystem of AGORA 1.03 Dyadobacter beijingensis DSM 21582, a genome-scale metabolic model of Dyadobacter beijingensis DSM 21582: 5 reactions and 4 genes.

1. Dimethylallyltranstransferase, EC 2.5.1.1
   Dimethylallyl diphosphate + Isopentenyl diphosphate -> Geranyl diphosphate + Diphosphate  (cytosol)
   Genes: g.29596.CDS.4453 and unknown gene and g.29596.CDS.4453 and g.29596.CDS.4453

2. Geranyltranstransferase, EC 2.5.1.10
   Geranyl diphosphate + Isopentenyl diphosphate -> Farnesyl diphosphate + Diphosphate  (cytosol)
   Genes: (g.29596.CDS.4453 and g.29596.CDS.4453 and unknown gene and g.29596.CDS.4453) or g.29596.CDS.4453

3. Farnesyltranstransferase, EC 2.5.1.29
   Farnesyl diphosphate + Isopentenyl diphosphate -> 2-trans,6-trans,10-trans-geranylgeranyl diphosphate(3-) + Diphosphate  (cytosol)
   Genes: g.29596.CDS.4453 or g.29596.CDS.1391

4. Farnesyltranstransferase (Trans, Trans, Cis-Geranylgeranyl Diphosphate-Generating), EC 2.5.1.-
   Farnesyl diphosphate + Isopentenyl diphosphate -> Diphosphate + trans,trans,cis-Geranylgeranyl diphosphate  (cytosol)
   Genes: g.29596.CDS.1437

5. (S)-2,3-epoxysqualene synthase
   lanosterol -> (S)-2,3-epoxysqualene  (cytosol)
   Genes: g.29596.CDS.6166

Subsystem: Cholesterol metabolism